Pathway: Phenylalanine metabolism - Sulfitobacter sp. TCYB15
KEGG pathway suly00360
Organism: Sulfitobacter sp. TCYB15 (Prokaryotes > Bacteria > Alphaproteobacteria > Sulfitobacter)
Genes are placed on KEGG's reference pathway by orthology. The organism may not use every step.
Only part of this genome's gene assignments is listed here.
Class: Metabolism > Amino acid metabolism

[Reactions]
- trans-Cinnamate => cis-3-(3-Carboxyethenyl)-3,5-cyclohexadiene-1,2-diol. trans-Cinnamate + Oxygen + NADH + H+ <=> cis-3-(3-Carboxyethenyl)-3,5-cyclohexadiene-1,2-diol + NAD+ (R06783, EC 1.14.12.19). Catalysed by 3-phenylpropionate/trans-cinnamate dioxygenase ferredoxin reductase component: ABM428_02900.
- Phenylacetic acid => Phenylacetyl-CoA. ATP + Phenylacetic acid + CoA <=> AMP + Diphosphate + Phenylacetyl-CoA (R02539, EC 6.2.1.30). Catalysed by phenylacetate-CoA ligase: paaK (ABM428_00915).
- Phenylacetyl-CoA => 2-(1,2-Epoxy-1,2-dihydrophenyl)acetyl-CoA. Phenylacetyl-CoA + Oxygen + NADPH + H+ <=> 2-(1,2-Epoxy-1,2-dihydrophenyl)acetyl-CoA + H2O + NADP+ (R09838, EC 1.14.13.149). Catalysed by ring-1,2-phenylacetyl-CoA epoxidase subunit PaaA: paaA (ABM428_01290); ring-1,2-phenylacetyl-CoA epoxidase subunit PaaB: paaB (ABM428_01295); ring-1,2-phenylacetyl-CoA epoxidase subunit PaaC: paaC (ABM428_01300); ring-1,2-phenylacetyl-CoA epoxidase subunit PaaD: paaD (ABM428_01305); ring-1,2-phenylacetyl-CoA epoxidase subunit PaaE: ABM428_01310.
- 2-Oxepin-2(3H)-ylideneacetyl-CoA => 3-Oxo-5,6-dehydrosuberyl-CoA semialdehyde. 2-Oxepin-2(3H)-ylideneacetyl-CoA + H2O <=> 3-Oxo-5,6-dehydrosuberyl-CoA semialdehyde (R09836, EC 3.3.2.12). Catalysed by oxepin-CoA hydrolase / 3-oxo-5,6-dehydrosuberyl-CoA semialdehyde dehydrogenase: paaZ (ABM428_01315).
- 3-Oxo-5,6-dehydrosuberyl-CoA semialdehyde => 3-Oxo-5,6-dehydrosuberyl-CoA. 3-Oxo-5,6-dehydrosuberyl-CoA semialdehyde + NADP+ + H2O <=> 3-Oxo-5,6-dehydrosuberyl-CoA + NADPH + H+ (R09820, EC 1.2.1.91). Catalysed by oxepin-CoA hydrolase / 3-oxo-5,6-dehydrosuberyl-CoA semialdehyde dehydrogenase: paaZ.
- Phenylpropanoate => cis-3-(Carboxy-ethyl)-3,5-cyclo-hexadiene-1,2-diol. Phenylpropanoate + Oxygen + NADH + H+ <=> cis-3-(Carboxy-ethyl)-3,5-cyclo-hexadiene-1,2-diol + NAD+ (R06782, EC 1.14.12.19). Catalysed by 3-phenylpropionate/trans-cinnamate dioxygenase ferredoxin reductase component: ABM428_02900.
- Phenylacetyl-CoA => Phenylacetic acid. Phenylacetyl-CoA + H2O <=> Phenylacetic acid + CoA (R09840, EC 3.1.2.-). Catalysed by acyl-CoA thioesterase: paaI (ABM428_00910).
- 2-Phenylacetamide => Phenylacetic acid. 2-Phenylacetamide + H2O <=> Phenylacetic acid + Ammonia (R02540, EC 3.5.1.4). Catalysed by amidase: ABM428_08800.
- L-Phenylalanine => 2-Phenylacetamide. L-Phenylalanine + Oxygen <=> 2-Phenylacetamide + CO2 (R00698, EC 1.11.1.21). Catalysed by catalase-peroxidase: katG (ABM428_06105).
